ecHuman-GEM-isozyme (HanhanXioyoge/ECOMAP): Reactions with no subsystem (part 44 of 94)
Organism: Homo sapiens
22044 reactions and 1890 genes.

10746. L-Aspartate:2-oxoglutarate aminotransferase, EC 2.6.1.1
   AKG + aspartate -> glutamate + OAA  (mitochondria)
   Genes: GOT2

10747. ATP:L-glutamate 5-phosphotransferase, EC 2.7.2.11
   ATP + glutamate -> ADP + glutamyl-5-phosphate  (mitochondria)
   Genes: ALDH18A1

10748. L-glutamate-5-semialdehyde:NADP+ 5-oxidoreductase (phosphorylating), EC 1.2.1.41
   glutamyl-5-phosphate + H+ + NADPH -> L-glutamate 5-semialdehyde + NADP+ + Pi  (mitochondria)
   Genes: ALDH18A1

10749. (reversible), EC 1.5.1.12
   L-glutamate 5-semialdehyde -> 1-pyrroline-5-carboxylate + H+ + H2O  (mitochondria)
   Genes: ALDH4A1

10750. MAR03820, EC 1.5.1.12
   1-pyrroline-5-carboxylate + H+ + H2O -> L-glutamate 5-semialdehyde  (mitochondria)
   Genes: ALDH4A1

10751. (S)-1-pyrroline-5-carboxylate:NAD+ oxidoreductase, EC 1.5.1.12
   1-pyrroline-5-carboxylate + 2 H2O + NAD+ -> glutamate + H+ + NADH  (mitochondria)
   Genes: ALDH4A1

10752. L-Alanine:2-oxoglutarate aminotransferase (reversible), EC 2.6.1.2
   glutamate + pyruvate -> AKG + alanine  (mitochondria)
   Genes: GPT2

10753. 3-sulfino-L-alanine:2-oxoglutarate aminotransferase, EC 2.6.1.1, 2.6.1.7
   3-sulfinoalanine + AKG + H+ -> 3-sulfinylpyruvic acid + glutamate  (mitochondria)
   Genes: GOT2

10754. MAR03866
   3-sulfinylpyruvic acid + H2O -> H+ + pyruvate + sulfite  (mitochondria)

10755. Pyruvate:carbon-dioxide ligase (ADP-forming), EC 6.4.1.1
   ATP + HCO3- + pyruvate -> ADP + H+ + OAA + Pi  (mitochondria)
   Genes: PC

10756. GTP:oxaloacetate carboxy-lyase (adding GTP, EC 4.1.1.32
   GTP + OAA -> CO2 + GDP + PEP  (mitochondria)
   Genes: PCK2

10757. (S)-malate:NAD+ oxidoreductase, EC 1.1.1.37
   H+ + NADH + OAA -> malate + NAD+  (mitochondria)
   Genes: MDH2

10758. (S)-malate:NAD+ oxidoreductase (decarboxylating), EC 1.1.1.38, 1.1.1.39
   malate + NAD+ -> CO2 + NADH + pyruvate  (mitochondria)
   Genes: ME3

10759. L-Glutamine:pyruvate aminotransferase, EC 2.6.1.15, 2.6.1.63
   glutamine + pyruvate -> 2-oxoglutaramate + alanine  (mitochondria)
   Genes: AADAT

10760. 2-oxoglutaramate amidohydrolase, EC 3.5.1.3
   2-oxoglutaramate + H2O -> AKG + H+ + NH3  (mitochondria)
   Genes: NIT2

10761. Isocitrate:NADP+ oxidoreductase (decarboxylating) (reversible), EC 1.1.1.42
   AKG + CO2 + NADPH -> isocitrate + NADP+  (mitochondria)
   Genes: IDH2

10762. isocitrate:NAD+ oxidoreductase (decarboxylating), EC 1.1.1.41
   isocitrate + NAD+ -> AKG + CO2 + NADH  (mitochondria)
   Genes: IDH3G and IDH3B and IDH3A

10763. L-Alanine:2-oxoglutarate aminotransferase, EC 2.6.1.2
   AKG + alanine -> glutamate + pyruvate  (mitochondria)
   Genes: GPT2

10764. L-2-aminoadipate:2-oxoglutarate aminotransferase, EC 2.6.1.39
   2-oxoadipate + glutamate -> AKG + L-2-aminoadipate  (mitochondria)
   Genes: AADAT

10765. MAR04209_EXP_1, EC 1.2.4.2
   AKG + H+ + thiamin-PP -> 3-carboxy-1-hydroxypropyl-ThPP + CO2  (mitochondria)
   Genes: OGDH

10766. MAR06413_EXP_1, EC 1.2.4.2
   3-carboxy-1-hydroxypropyl-ThPP + lipoamide -> S-succinyldihydrolipoamide + thiamin-PP  (mitochondria)
   Genes: OGDH

10767. MAR04209_EXP_2, EC 1.2.4.2
   AKG + H+ + thiamin-PP -> 3-carboxy-1-hydroxypropyl-ThPP + CO2  (mitochondria)
   Genes: DHTKD1

10768. MAR06413_EXP_2, EC 1.2.4.2
   3-carboxy-1-hydroxypropyl-ThPP + lipoamide -> S-succinyldihydrolipoamide + thiamin-PP  (mitochondria)
   Genes: DHTKD1

10769. MAR04209_EXP_3, EC 1.2.4.2
   AKG + H+ + thiamin-PP -> 3-carboxy-1-hydroxypropyl-ThPP + CO2  (mitochondria)
   Genes: OGDHL

10770. MAR06413_EXP_3, EC 1.2.4.2
   3-carboxy-1-hydroxypropyl-ThPP + lipoamide -> S-succinyldihydrolipoamide + thiamin-PP  (mitochondria)
   Genes: OGDHL

10771. Thiamin diphosphate phosphohydrolase
   H2O + thiamin-PP -> H+ + Pi + thiamin-P  (mitochondria)
   Genes: NTPCR

10772. pyruvate:thiamin diphosphate acetaldehydetransferase (decarboxylating), EC 1.2.4.1
   H+ + pyruvate + thiamin-PP -> 2-(alpha-hydroxyethyl)thiamine-diphosphate + CO2  (mitochondria)
   Genes: PDHA1 and PDHB

10773. MAR20069
   2-(alpha-hydroxyethyl)thiamine-diphosphate + lipoamide -> S-acetyldihydrolipoamide + thiamin-PP  (mitochondria)
   Genes: PDHA1 and DLAT and PDHB

10774. acetyl-CoA:enzyme N6-(dihydrolipoyl)lysine S-acetyltransferase, EC 2.3.1.12
   CoA + S-acetyldihydrolipoamide -> acetyl-CoA + dihydrolipoamide  (mitochondria)
   Genes: PDHX and DLAT

10775. pyruvate:thiamin diphosphate acetaldehydetransferase (decarboxylating), EC 1.2.4.1
   H+ + pyruvate + thiamin-PP -> 2-(alpha-hydroxyethyl)thiamine-diphosphate + CO2  (mitochondria)
   Genes: PDHA2 and PDHB

10776. MAR20069
   2-(alpha-hydroxyethyl)thiamine-diphosphate + lipoamide -> S-acetyldihydrolipoamide + thiamin-PP  (mitochondria)
   Genes: DLAT and PDHA2 and PDHB

10777. N6-(L-1,3-Dicarboxypropyl)-L-lysine:NADP+ oxidoreductase (L-lysine-forming), EC 1.5.1.8
   AKG + H+ + lysine + NADPH -> H2O + NADP+ + saccharopine  (mitochondria)
   Genes: AASS

10778. N6-(L-1,3-Dicarboxypropyl)-L-lysine:NAD+ oxidoreductase, EC 1.5.1.9
   H2O + NAD+ + saccharopine -> 2-aminoadipate 6-semialdehyde + glutamate + H+ + NADH  (mitochondria)
   Genes: AASS

10779. L-2-aminoadipate-6-semialdehyde:NAD+ 6-oxidoreductase, EC 1.2.1.31
   2-aminoadipate 6-semialdehyde + H2O + NAD+ -> 2 H+ + L-2-aminoadipate + NADH  (mitochondria)
   Genes: ALDH7A1

10780. L-2-aminoadipate:2-oxoglutarate aminotransferase (reversible), EC 2.6.1.39
   AKG + L-2-aminoadipate -> 2-oxoadipate + glutamate  (mitochondria)
   Genes: AADAT

10781. 2-oxoadipate dehydrogenase complex, EC 1.2.4.2
   2-oxoadipate + CoA + NAD+ -> CO2 + glutaryl-CoA + NADH  (mitochondria)
   Genes: DLD and OGDH and DLST

10782. glutaryl-CoA:electron-transfer flavoprotein 2,3-oxidoreductase (decarboxylating), EC 1.3.8.6
   glutaryl-CoA + H+ + ubiquinone -> CO2 + crotonyl-CoA + ubiquinol  (mitochondria)
   Genes: GCDH

10783. glutaryl-CoA:electron-transfer flavoprotein 2,3-oxidoreductase (decarboxylating), EC 1.3.8.6
   FAD + glutaryl-CoA + H+ -> CO2 + crotonyl-CoA + FADH2  (mitochondria)
   Genes: GCDH

10784. Acyl Coenzyme A Dehydrogenase for Glutaryl Coenzyme A, Forming Trans-Delta-2-Glutaryl Coenzyme A
   FAD + glutaryl-CoA -> FADH2 + Trans-Delta-2-Glutaryl Coenzyme A  (mitochondria)

10785. Acyl Coenzyme A Dehydrogenase for Glutaryl Coenzyme A, Forming 3-Hydroxy-Glutaryl Coenzyme A
   H2O + Trans-Delta-2-Glutaryl Coenzyme A -> 3-Hydroxy-Glutaryl Coenzyme A  (mitochondria)

10786. Formation of 3-Hydroxy-Glutarate
   H2O + 3-Hydroxy-Glutaryl Coenzyme A -> CoA + H+ + 3-Hydroxy-Glutarate  (mitochondria)

10787. Formation of Glutaconyl Coenzyme A
   FAD + glutaryl-CoA -> FADH2 + Glutaconyl Coenzyme A  (mitochondria)

10788. Formation of Glutaconic Acid
   H2O + Glutaconyl Coenzyme A -> CoA + H+ + Glutaconate  (mitochondria)

10789. 2-Oxoadipate:lipoamde 2-oxidoreductase(decarboxylating and acceptor-succinylating), EC 1.2.4.2
   2-oxoadipate + H+ + lipoamide -> CO2 + S-glutaryldihydrolipoamide  (mitochondria)
   Genes: DHTKD1

10790. 2-Oxoadipate:lipoamde 2-oxidoreductase(decarboxylating and acceptor-succinylating), EC 1.2.4.2
   2-oxoadipate + H+ + lipoamide -> CO2 + S-glutaryldihydrolipoamide  (mitochondria)
   Genes: OGDHL

10791. 4-aminobutanoate:2-oxoglutarate aminotransferase (reversible), EC 2.6.1.19
   glutamate + succinate semialdehyde -> 4-aminobutyrate + AKG  (mitochondria)
   Genes: ABAT

10792. 4-aminobutanoate:2-oxoglutarate aminotransferase, EC 2.6.1.19
   4-aminobutyrate + AKG -> glutamate + succinate semialdehyde  (mitochondria)
   Genes: ABAT

10793. L-cysteate:2-oxoglutarate aminotransferase, EC 2.6.1.1, 2.6.1.3
   3-sulfopyruvate + glutamate -> AKG + L-cysteate  (mitochondria)
   Genes: GOT2

10794. beta-alanine:2-oxoglutarate aminotransferase (reversible), EC 2.6.1.55, 2.6.1.19
   AKG + beta-alanine -> 3-oxopropanoate + glutamate  (mitochondria)
   Genes: ABAT

10795. L-Proline,2-oxoglutarate:oxygen oxidoreductase (4-hydroxylating), EC 1.14.11.2
   AKG + O2 + proline -> CO2 + succinate + trans-4-hydroxy-L-proline  (mitochondria)
   Genes: P4HA2

10796. succinate:FAD oxidoreductase (reversible), EC 1.3.5.1
   FAD + succinate -> FADH2 + fumarate  (mitochondria)
   Genes: SDHA and SDHB and SDHC and SDHD

10797. succinate:quinone oxidoreductase, EC 1.3.5.1
   fumarate + ubiquinol -> succinate + ubiquinone  (mitochondria)
   Genes: SDHA and SDHB and SDHC and SDHD

10798. succinate:FAD oxidoreductase, EC 1.3.5.1
   FADH2 + fumarate -> FAD + succinate  (mitochondria)
   Genes: SDHA and SDHB and SDHC and SDHD

10799. trans-4-Hydroxy-L-proline:NAD+ 5-oxidoreductase, EC 1.5.1.2
   NAD+ + trans-4-hydroxy-L-proline -> 2 H+ + L-1-pyrroline-3-hydroxy-5-carboxylate + NADH  (mitochondria)
   Genes: PYCR3

10800. L-1-pyrroline-3-hydroxy-5-carboxylate:NAD+ oxidoreductase, EC 1.5.1.12
   2 H2O + L-1-pyrroline-3-hydroxy-5-carboxylate + NAD+ -> H+ + L-erythro-4-hydroxyglutamate + NADH  (mitochondria)
   Genes: ALDH4A1

10801. L-erythro-4-hydroxyglutamate:2-oxoglutarate aminotransferase, EC 2.6.1.1, 2.6.1.23
   AKG + L-erythro-4-hydroxyglutamate -> 4-hydroxy-2-oxoglutarate + glutamate  (mitochondria)
   Genes: GOT1

10802. 4-hydroxy-2-oxoglutarate glyoxylate-lyase (pyruvate-forming), EC 4.1.3.16
   4-hydroxy-2-oxoglutarate -> glyoxalate + pyruvate  (mitochondria)
   Genes: HOGA1

10803. L-Alanine:glyoxylate aminotransferase, EC 2.6.1.44
   alanine + glyoxalate -> glycine + pyruvate  (mitochondria)
   Genes: AGXT2

10804. L-Glutamine:pyruvate aminotransferase, EC 2.6.1.15, 2.6.1.63
   glutamine + pyruvate -> 2-oxoglutaramate + alanine  (mitochondria)
   Genes: KYAT3

10805. L-Alanine:glyoxylate aminotransferase, EC 2.6.1.44
   alanine + glyoxalate -> glycine + pyruvate  (mitochondria)
   Genes: AGXT

10806. (S)-Lactate:NAD+ oxidoreductase, EC 1.1.1.27
   H+ + NADH + pyruvate -> L-lactate + NAD+  (mitochondria)
   Genes: LDHB

10807. (S)-Lactate:NAD+ oxidoreductase (reversible), EC 1.1.1.27
   L-lactate + NAD+ -> H+ + NADH + pyruvate  (mitochondria)
   Genes: LDHB

10808. (S)-Lactate:NAD+ oxidoreductase, EC 1.1.1.27
   H+ + NADH + pyruvate -> L-lactate + NAD+  (mitochondria)
   Genes: LDHAL6B

10809. (S)-Lactate:NAD+ oxidoreductase (reversible), EC 1.1.1.27
   L-lactate + NAD+ -> H+ + NADH + pyruvate  (mitochondria)
   Genes: LDHAL6B

10810. glycolate:NADP+ oxidoreductase
   glyoxalate + H+ + NADPH -> glycolate + NADP+  (mitochondria)
   Genes: GRHPR

10811. L-erythro-4-hydroxyglutamate:2-oxoglutarate aminotransferase, EC 2.6.1.1, 2.6.1.23
   AKG + L-erythro-4-hydroxyglutamate -> 4-hydroxy-2-oxoglutarate + glutamate  (mitochondria)
   Genes: GOT2

10812. L-erythro-4-Hydroxyglutamate:NAD+ oxidoreductase, EC 1.5.1.12
   2 H+ + L-erythro-4-hydroxyglutamate + NADH -> H2O + L-4-hydroxyglutamate semialdehyde + NAD+  (mitochondria)
   Genes: ALDH4A1

10813. (reversible), EC 1.5.1.12
   L-4-hydroxyglutamate semialdehyde -> H+ + H2O + L-1-pyrroline-3-hydroxy-5-carboxylate  (mitochondria)
   Genes: ALDH4A1

10814. L-1-pyrroline-3-hydroxy-5-carboxylate:NADP+ oxidoreductase, EC 1.5.1.12
   2 H2O + L-1-pyrroline-3-hydroxy-5-carboxylate + NADP+ -> H+ + L-erythro-4-hydroxyglutamate + NADPH  (mitochondria)
   Genes: ALDH4A1

10815. D-aspartate:2-oxoglutarate aminotransferase, EC 2.6.1.21
   L-erythro-4-hydroxyglutamate + OAA -> 4-hydroxy-2-oxoglutarate + aspartate  (mitochondria)
   Genes: GOT2

10816. MAR08096, EC 1.5.1.12
   H+ + H2O + L-1-pyrroline-3-hydroxy-5-carboxylate -> L-4-hydroxyglutamate semialdehyde  (mitochondria)
   Genes: ALDH4A1

10817. L-erythro-4-Hydroxyglutamate:NAD+ oxidoreductase (reversible), EC 1.5.1.12
   H2O + L-4-hydroxyglutamate semialdehyde + NAD+ -> 2 H+ + L-erythro-4-hydroxyglutamate + NADH  (mitochondria)
   Genes: ALDH4A1

10818. trans-4-Hydroxy-L-proline:NAD+ 5-oxidoreductase, EC 1.5.1.2
   NAD+ + trans-4-hydroxy-L-proline -> 2 H+ + L-1-pyrroline-3-hydroxy-5-carboxylate + NADH  (mitochondria)
   Genes: PYCR2

10819. trans-4-Hydroxy-L-proline:NAD+ 5-oxidoreductase, EC 1.5.1.2
   NAD+ + trans-4-hydroxy-L-proline -> 2 H+ + L-1-pyrroline-3-hydroxy-5-carboxylate + NADH  (mitochondria)
   Genes: PYCR1

10820. trans-4-Hydroxy-L-proline:NADP+ 5-oxidoreductase, EC 1.5.1.2
   NADP+ + trans-4-hydroxy-L-proline -> 2 H+ + L-1-pyrroline-3-hydroxy-5-carboxylate + NADPH  (mitochondria)
   Genes: PYCR3

10821. trans-4-Hydroxy-L-proline:NADP+ 5-oxidoreductase, EC 1.5.1.2
   NADP+ + trans-4-hydroxy-L-proline -> 2 H+ + L-1-pyrroline-3-hydroxy-5-carboxylate + NADPH  (mitochondria)
   Genes: PYCR2

10822. trans-4-Hydroxy-L-proline:NADP+ 5-oxidoreductase, EC 1.5.1.2
   NADP+ + trans-4-hydroxy-L-proline -> 2 H+ + L-1-pyrroline-3-hydroxy-5-carboxylate + NADPH  (mitochondria)
   Genes: PYCR1

10823. L-Proline,2-oxoglutarate:oxygen oxidoreductase (4-hydroxylating), EC 1.14.11.2
   AKG + O2 + proline -> CO2 + succinate + trans-4-hydroxy-L-proline  (mitochondria)
   Genes: P4HA1

10824. L-Proline,2-oxoglutarate:oxygen oxidoreductase (4-hydroxylating), EC 1.14.11.2
   AKG + O2 + proline -> CO2 + succinate + trans-4-hydroxy-L-proline  (mitochondria)
   Genes: P4HA3

10825. L-tyrosine:2-oxoglutarate aminotransferase, EC 2.6.1.5, 2.6.1.57, 2.6.1.1
   AKG + tyrosine -> 4-hydroxyphenylpyruvate + glutamate  (mitochondria)
   Genes: GOT2

10826. 3- (4-Hydroxyphenyl-)Lactate Formation
   4-hydroxyphenylpyruvate + H+ + NADH -> 4-hydroxyphenyllactate + NAD+  (mitochondria)

10827. 4-Hydroxycinnamate Formation
   4-hydroxyphenyllactate -> 4-coumarate + H2O  (mitochondria)

10828. P-Coumaroyl Coenzyme A Formation, EC 6.2.1.12
   4-coumarate + ATP + CoA -> 4-coumaroyl-CoA + AMP + PPi  (mitochondria)

10829. 4-Hydroxybenzoyl Coenzyme A Formation
   4-coumaroyl-CoA + CoA + H2O + NAD+ -> 4-hydroxybenzoyl-CoA + acetyl-CoA + H+ + NADH  (mitochondria)

10830. 4-Hydroxybenzoate Formation
   4-hydroxybenzoyl-CoA + H2O -> 4-hydroxybenzoate + CoA + H+  (mitochondria)

10831. solanesyl-diphosphate:4-hydroxybenzoate nonaprenyltransferase, EC 2.5.1.39
   4-hydroxybenzoate + all-trans-decaprenyl-diphosphate -> 3-decaprenyl-4-hydroxybenzoate + PPi  (mitochondria)
   Genes: COQ2

10832. Hydroxylation of 3-Decaprenyl-4-Hydroxybenzoate (NADH)
   3-decaprenyl-4-hydroxybenzoate + H+ + NADH + O2 -> 3,4-dihydroxy-5-all-trans-decaprenylbenzoate + H2O + NAD+  (mitochondria)

10833. MAR06905, EC 2.1.1.114
   3,4-dihydroxy-5-all-trans-decaprenylbenzoate + SAM -> 3-methoxy-4-hydroxy-5-all-trans-decaprenylbenzoate + H+ + SAH  (mitochondria)
   Genes: COQ3

10834. MAR06906, EC 4.1.1.-
   3-methoxy-4-hydroxy-5-all-trans-decaprenylbenzoate + H+ -> 2-methoxy-6-(all-trans-decaprenyl)phenol + CO2  (mitochondria)

10835. Ubiquinone Biosynthesis Monooxgenase Coq6
   2-methoxy-6-(all-trans-decaprenyl)phenol + O2 -> H2O + 2-Decaprenyl-6-Methoxy-1,4-Benzoquinone  (mitochondria)
   Genes: COQ6

10836. Ubiquinone Biosynthesis Methyltransferase Coq5
   SAM + 2-Decaprenyl-6-Methoxy-1,4-Benzoquinone -> H+ + SAH + 2-Decaprenyl-6-Methoxy-3-Methyl-1,4-Benzoquinone  (mitochondria)

10837. Ubiquinone Biosynthesis Coq7, EC 3.1.1.1
   H+ + NADPH + O2 + 2-Decaprenyl-6-Methoxy-3-Methyl-1,4-Benzoquinone -> H2O + NADP+ + 2-Decaprenyl-5-Hydroxy-6-Methoxy-3-Methyl-1,4-Benzoquinone  (mitochondria)
   Genes: COQ7

10838. Methyltransferase Coq3
   SAM + 2-Decaprenyl-5-Hydroxy-6-Methoxy-3-Methyl-1,4-Benzoquinone -> H+ + SAH + ubiquinone  (mitochondria)
   Genes: COQ3

10839. MAR06907, EC 1.14.13.-
   2-methoxy-6-(all-trans-decaprenyl)phenol + H+ + NADPH + O2 -> 2-methoxy-6-all trans-decaprenyl-2-methoxy-1,4-benzoquinol + H2O + NADP+  (mitochondria)
   Genes: COQ6

10840. MAR06908, EC 2.1.1.201
   2-methoxy-6-all trans-decaprenyl-2-methoxy-1,4-benzoquinol + SAM -> 6-methoxy-3-methyl-2-all-trans-decaprenyl-1,4-benzoquinol + H+ + SAH  (mitochondria)
   Genes: COQ5

10841. MAR06909, EC 1.14.-.-
   6-methoxy-3-methyl-2-all-trans-decaprenyl-1,4-benzoquinol + H+ + NADPH + O2 -> 3-demethylubiquinol-10 + H2O + NADP+  (mitochondria)
   Genes: COQ7

10842. MAR06910, EC 2.1.1.64
   3-demethylubiquinol-10 + SAM -> H+ + SAH + ubiquinol  (mitochondria)
   Genes: COQ3

10843. MAR06904, EC 1.14.13.-
   3-decaprenyl-4-hydroxybenzoate + H+ + NADPH + O2 -> 3,4-dihydroxy-5-all-trans-decaprenylbenzoate + H2O + NADP+  (mitochondria)
   Genes: COQ6

10844. L-tyrosine:2-oxoglutarate aminotransferase, EC 2.6.1.5, 2.6.1.57, 2.6.1.1
   AKG + tyrosine -> 4-hydroxyphenylpyruvate + glutamate  (mitochondria)
   Genes: TAT

10845. L-cysteate:2-oxoglutarate aminotransferase (reversible), EC 2.6.1.1, 2.6.1.3
   AKG + L-cysteate -> 3-sulfopyruvate + glutamate  (mitochondria)
   Genes: GOT2

10846. (R)-2-hydroxyacid:NAD+ oxidoreductase (reversible), EC 1.1.1.37
   3-sulfopyruvate + H+ + NADH -> (S)-3-sulfolactate + NAD+  (mitochondria)
   Genes: MDH2

10847. (R)-2-hydroxyacid:NAD+ oxidoreductase, EC 1.1.1.37
   (S)-3-sulfolactate + NAD+ -> 3-sulfopyruvate + H+ + NADH  (mitochondria)
   Genes: MDH2

10848. L-3-amino-isobutanoate:2-oxoglutarate aminotransferase (reversible), EC 2.6.1.22
   AKG + L-3-amino-isobutanoate -> 2-methyl-3-oxopropanoate + glutamate  (mitochondria)
   Genes: ABAT

10849. succinate-semialdehyde:NAD+ oxidoreductase, EC 1.2.1.24, 1.2.1.16
   H2O + NAD+ + succinate semialdehyde -> 2 H+ + NADH + succinate  (mitochondria)
   Genes: ALDH5A1

10850. succinate-semialdehyde:NADP+ oxidoreductase, EC 1.2.1.16
   H2O + NADP+ + succinate semialdehyde -> 2 H+ + NADPH + succinate  (mitochondria)
   Genes: LDHA

10851. Formation of 4-Hydroxy-Butyrate, EC 2.3.1.9
   H+ + NADH + succinate semialdehyde -> NAD+ + 4-Hydroxy-Butyrate  (mitochondria)

10852. N6-(L-1,3-Dicarboxypropyl)-L-lysine:NAD+ oxidoreductase, EC 1.5.1.9
   H2O + NAD+ + saccharopine -> 2-aminoadipate 6-semialdehyde + glutamate + H+ + NADH  (mitochondria)
   Genes: SCCPDH

10853. N6-(L-1,3-Dicarboxypropyl)-L-lysine:NADP+ oxidoreductase, EC 1.5.1.10
   H2O + NADP+ + saccharopine -> 2-aminoadipate 6-semialdehyde + glutamate + H+ + NADPH  (mitochondria)
   Genes: AASS

10854. Isocitrate:NADP+ oxidoreductase (decarboxylating), EC 1.1.1.42
   isocitrate + NADP+ -> AKG + CO2 + NADPH  (mitochondria)
   Genes: IDH2

10855. isocitrate hydro-lyase (cis-aconitate-forming) (reversible), EC 4.2.1.3
   isocitrate -> cis-aconitate + H2O  (mitochondria)
   Genes: ACO2

10856. citrate hydro-lyase (cis-aconitate-forming), EC 4.2.1.3
   cis-aconitate + H2O -> citrate  (mitochondria)
   Genes: ACO2

10857. citrate hydro-lyase (cis-aconitate-forming) (reversible), EC 4.2.1.3
   citrate -> cis-aconitate + H2O  (mitochondria)
   Genes: ACO2

10858. isocitrate hydro-lyase (cis-aconitate-forming), EC 4.2.1.3
   cis-aconitate + H2O -> isocitrate  (mitochondria)
   Genes: ACO2

10859. MAR13087, EC 4.1.1.6
   cis-aconitate + H+ -> CO2 + itaconate  (mitochondria)
   Genes: ACOD1

10860. Itaconate:CoA ligase (GDP-forming), EC 6.2.1.5
   CoA + GTP + itaconate -> GDP + itaconyl-CoA + Pi  (mitochondria)
   Genes: SUCLG1 and SUCLG2

10861. Itaconate:CoA ligase (GDP-forming) (reversible), EC 6.2.1.5
   GDP + itaconyl-CoA + Pi -> CoA + GTP + itaconate  (mitochondria)
   Genes: SUCLG1 and SUCLG2

10862. Itaconate:CoA ligase (GDP-forming), EC 6.2.1.5
   CoA + GTP + itaconate -> GDP + itaconyl-CoA + Pi  (mitochondria)
   Genes: SUCLA2 and SUCLG1

10863. Itaconate:CoA ligase (GDP-forming) (reversible), EC 6.2.1.5
   GDP + itaconyl-CoA + Pi -> CoA + GTP + itaconate  (mitochondria)
   Genes: SUCLA2 and SUCLG1

10864. Itaconate:CoA ligase (ADP-forming) (reversible), EC 6.2.1.5
   ATP + CoA + itaconate -> ADP + itaconyl-CoA + Pi  (mitochondria)
   Genes: SUCLG1 and SUCLG2

10865. Itaconate:CoA ligase (ADP-forming), EC 6.2.1.5
   ADP + itaconyl-CoA + Pi -> ATP + CoA + itaconate  (mitochondria)
   Genes: SUCLG1 and SUCLG2

10866. Itaconate:CoA ligase (ADP-forming) (reversible), EC 6.2.1.5
   ATP + CoA + itaconate -> ADP + itaconyl-CoA + Pi  (mitochondria)
   Genes: SUCLA2 and SUCLG1

10867. Itaconate:CoA ligase (ADP-forming), EC 6.2.1.5
   ADP + itaconyl-CoA + Pi -> ATP + CoA + itaconate  (mitochondria)
   Genes: SUCLA2 and SUCLG1

10868. (3S)-citramalyl-CoA hydro-lyase (itaconyl-CoA-forming) (reversible), EC 4.2.1.56
   H2O + itaconyl-CoA -> (3S)-citramalyl-CoA  (mitochondria)

10869. (3S)-citramalyl-CoA hydro-lyase (itaconyl-CoA-forming), EC 4.2.1.56
   (3S)-citramalyl-CoA -> H2O + itaconyl-CoA  (mitochondria)

10870. MAR08665, EC 4.2.1.56
   (3S)-citramalyl-CoA -> H2O + mesaconyl-CoA  (mitochondria)

10871. (reversible), EC 4.2.1.56
   H2O + mesaconyl-CoA -> (3S)-citramalyl-CoA  (mitochondria)

10872. (3S)-citramalyl-CoA pyruvate-lyase (acetyl-CoA-forming), EC 4.1.3.25
   (3S)-citramalyl-CoA -> acetyl-CoA + pyruvate  (mitochondria)

10873. MAR08667_EXP_1, EC 6.2.1.5
   ADP + mesaconyl-CoA + Pi -> ATP + CoA + mesaconate  (mitochondria)
   Genes: SUCLG1 and SUCLG2

10874. (reversible), EC 6.2.1.5
   ATP + CoA + mesaconate -> ADP + mesaconyl-CoA + Pi  (mitochondria)
   Genes: SUCLG1 and SUCLG2

10875. MAR08667_EXP_2, EC 6.2.1.5
   ADP + mesaconyl-CoA + Pi -> ATP + CoA + mesaconate  (mitochondria)
   Genes: SUCLA2 and SUCLG1

10876. (reversible), EC 6.2.1.5
   ATP + CoA + mesaconate -> ADP + mesaconyl-CoA + Pi  (mitochondria)
   Genes: SUCLA2 and SUCLG1

10877. (reversible), EC 6.2.1.5
   GDP + mesaconyl-CoA + Pi -> CoA + GTP + mesaconate  (mitochondria)
   Genes: SUCLG1 and SUCLG2

10878. MAR08668_EXP_1, EC 6.2.1.5
   CoA + GTP + mesaconate -> GDP + mesaconyl-CoA + Pi  (mitochondria)
   Genes: SUCLG1 and SUCLG2

10879. (reversible), EC 6.2.1.5
   GDP + mesaconyl-CoA + Pi -> CoA + GTP + mesaconate  (mitochondria)
   Genes: SUCLA2 and SUCLG1

10880. MAR08668_EXP_2, EC 6.2.1.5
   CoA + GTP + mesaconate -> GDP + mesaconyl-CoA + Pi  (mitochondria)
   Genes: SUCLA2 and SUCLG1

10881. MAR08669
   H2O + mesaconyl-CoA -> acetyl-CoA + pyruvate  (mitochondria)

10882. citrate oxaloacetate-lyase (forming acetate from the pro-S carboxymethyl group of citrate), EC 4.1.-.-
   citrate -> acetate + OAA  (mitochondria)
   Genes: CLYBL

10883. Acetate:CoA ligase (AMP-forming), EC 6.2.1.1
   acetate + ATP + CoA -> acetyl-CoA + AMP + PPi  (mitochondria)
   Genes: ACSS1

10884. (S)-Malate:NADP+ oxidoreductase(oxaloacetate-decarboxylating), EC 1.1.1.38, 1.1.1.40
   malate + NADP+ -> CO2 + NADPH + pyruvate  (mitochondria)
   Genes: ME2

10885. (S)-Malate:NADP+ oxidoreductase(oxaloacetate-decarboxylating), EC 1.1.1.38, 1.1.1.40
   malate + NADP+ -> CO2 + NADPH + pyruvate  (mitochondria)
   Genes: ME3

10886. (S)-malate:NAD+ oxidoreductase (reversible), EC 1.1.1.37
   malate + NAD+ -> H+ + NADH + OAA  (mitochondria)
   Genes: MDH2

10887. (S)-malate hydro-lyase (fumarate-forming) (reversible), EC 4.2.1.2
   malate -> fumarate + H2O  (mitochondria)
   Genes: FH

10888. Sulfite:oxygen oxidoreductase, EC 1.8.3.1
   H2O + O2 + sulfite -> H2O2 + sulfate  (mitochondria)
   Genes: SUOX

10889. thiosulfate:cyanide sulfurtranserase (reversible), EC 2.8.1.1
   H+ + sulfite + thiocyanate -> hydrogen-cyanide + thiosulfate  (mitochondria)
   Genes: MPST

10890. thiosulfate:cyanide sulfurtranserase, EC 2.8.1.1
   hydrogen-cyanide + thiosulfate -> H+ + sulfite + thiocyanate  (mitochondria)
   Genes: MPST

10891. thiosulfate:cyanide sulfurtranserase (reversible), EC 2.8.1.1
   H+ + sulfite + thiocyanate -> hydrogen-cyanide + thiosulfate  (mitochondria)
   Genes: TST

10892. thiosulfate:cyanide sulfurtranserase, EC 2.8.1.1
   hydrogen-cyanide + thiosulfate -> H+ + sulfite + thiocyanate  (mitochondria)
   Genes: TST

10893. L-Proline:NAD+ 5-oxidoreductase, EC 1.5.1.2
   1-pyrroline-5-carboxylate + 2 H+ + NADH -> NAD+ + proline  (mitochondria)
   Genes: PYCR2

10894. (reversible), EC 1.5.99.8
   proline + ubiquinone -> 1-pyrroline-5-carboxylate + H+ + ubiquinol  (mitochondria)
   Genes: PRODH

10895. L-Proline:NAD+ 5-oxidoreductase, EC 1.5.1.2
   1-pyrroline-5-carboxylate + 2 H+ + NADH -> NAD+ + proline  (mitochondria)
   Genes: PYCR1

10896. (reversible), EC 1.5.99.8
   proline + ubiquinone -> 1-pyrroline-5-carboxylate + H+ + ubiquinol  (mitochondria)
   Genes: PRODH2

10897. MAR03838_EXP_1, EC 1.5.99.8
   1-pyrroline-5-carboxylate + H+ + ubiquinol -> proline + ubiquinone  (mitochondria)
   Genes: PRODH

10898. L-proline:(acceptor) oxidoreductase, EC 1.5.99.8
   FAD + proline -> 1-pyrroline-5-carboxylate + FADH2 + H+  (mitochondria)
   Genes: PRODH

10899. MAR03838_EXP_2, EC 1.5.99.8
   1-pyrroline-5-carboxylate + H+ + ubiquinol -> proline + ubiquinone  (mitochondria)
   Genes: PRODH2

10900. L-proline:(acceptor) oxidoreductase, EC 1.5.99.8
   FAD + proline -> 1-pyrroline-5-carboxylate + FADH2 + H+  (mitochondria)
   Genes: PRODH2

10901. L-Proline:NADP+ 5-oxidoreductase, EC 1.5.1.2
   1-pyrroline-5-carboxylate + 2 H+ + NADPH -> NADP+ + proline  (mitochondria)
   Genes: PYCR2

10902. L-Proline:NADP+ 5-oxidoreductase, EC 1.5.1.2
   1-pyrroline-5-carboxylate + 2 H+ + NADPH -> NADP+ + proline  (mitochondria)
   Genes: PYCR1

10903. Carbamoyl-phosphate:L-ornithine carbamoyltransferase (reversible), EC 2.1.3.3
   carbamoyl-phosphate + ornithine -> citrulline + H+ + Pi  (mitochondria)
   Genes: OTC

10904. Carbamoyl-phosphate:L-ornithine carbamoyltransferase, EC 2.1.3.3
   citrulline + H+ + Pi -> carbamoyl-phosphate + ornithine  (mitochondria)
   Genes: OTC

10905. Succinate:CoA ligase (ADP-forming), EC 6.2.1.5
   ADP + Pi + succinyl-CoA -> ATP + CoA + succinate  (mitochondria)
   Genes: SUCLA2 and SUCLG1

10906. MAR04657_EXP_1, EC 2.3.1.37
   2-amino-3-oxoadipate + H+ -> 5-aminolevulinate + CO2  (mitochondria)
   Genes: ALAS1

10907. MAR04657_EXP_2, EC 2.3.1.37
   2-amino-3-oxoadipate + H+ -> 5-aminolevulinate + CO2  (mitochondria)
   Genes: ALAS2

10908. MAR04657_EXP_3, EC 2.3.1.37
   2-amino-3-oxoadipate + H+ -> 5-aminolevulinate + CO2  (mitochondria)
   Genes: CPNE7

10909. Dihydrolipoamide:NAD+ oxidoreductase, EC 1.8.1.4, 2.1.2.10
   H+ + lipoamide + NADH -> dihydrolipoamide + NAD+  (mitochondria)
   Genes: DLD

10910. 3-methyl-2-oxobutanoate:[dihydrolipoyllysine-residue (2-methylpropanoyl)transferase] lipoyllysine 2-oxidoreductase (decarboxylating, acceptor-2-methylpropanoylating), EC 1.2.4.4
   3-methyl-2-oxobutyrate + H+ + lipoamide -> CO2 + S-(2-methylpropanoyl)-dihydrolipoamide  (mitochondria)
   Genes: BCKDHB and TMEM91 and BCKDHA

10911. 3-Hydroxy-2-methylpropanoate:NAD+ oxidoreductase, EC 1.1.1.31, 1.1.1.35
   3-hydroxyisobutyrate + NAD+ -> 2-methyl-3-oxopropanoate + H+ + NADH  (mitochondria)
   Genes: HIBADH

10912. 3-Hydroxy-2-methylpropanoate:NAD+ oxidoreductase, EC 1.1.1.31, 1.1.1.35
   3-hydroxyisobutyrate + NAD+ -> 2-methyl-3-oxopropanoate + H+ + NADH  (mitochondria)
   Genes: HADH

10913. 3-hydroxypropionyl-CoA:NADP+ oxidoreductase, EC 1.1.1.-
   3-hydroxypropionyl-CoA + NADP+ -> H+ + NADPH + 3-oxopropionyl-CoA  (mitochondria)
   Genes: HSD17B14

10914. 3-oxopropionyl-CoA:NAD+ oxidoreductase (reversible)
   H2O + NADP+ + 3-oxopropionyl-CoA -> 2 H+ + malonyl-CoA + NADPH  (mitochondria)

10915. malonyl-CoA carboxy-lyase (acetyl-CoA-forming), EC 4.1.1.9
   H+ + malonyl-CoA -> acetyl-CoA + CO2  (mitochondria)
   Genes: MLYCD

10916. 3-oxopropionyl-CoA:NAD+ oxidoreductase
   2 H+ + malonyl-CoA + NADPH -> H2O + NADP+ + 3-oxopropionyl-CoA  (mitochondria)

10917. 3-hydroxypropionyl-CoA:NADP+ oxidoreductase (reversible), EC 1.1.1.-
   H+ + NADPH + 3-oxopropionyl-CoA -> 3-hydroxypropionyl-CoA + NADP+  (mitochondria)
   Genes: HSD17B14

10918. 3-hydroxypropionyl-CoA:NADP+ oxidoreductase, EC 1.1.1.-
   3-hydroxypropionyl-CoA + NADP+ -> H+ + NADPH + 3-oxopropionyl-CoA  (mitochondria)
   Genes: RDH13

10919. 3-hydroxypropionyl-CoA:NADP+ oxidoreductase (reversible), EC 1.1.1.-
   H+ + NADPH + 3-oxopropionyl-CoA -> 3-hydroxypropionyl-CoA + NADP+  (mitochondria)
   Genes: RDH13

10920. 3-hydroxypropionyl-CoA:NADP+ oxidoreductase, EC 1.1.1.-
   3-hydroxypropionyl-CoA + NADP+ -> H+ + NADPH + 3-oxopropionyl-CoA  (mitochondria)
   Genes: BDH2

10921. 3-hydroxypropionyl-CoA:NADP+ oxidoreductase (reversible), EC 1.1.1.-
   H+ + NADPH + 3-oxopropionyl-CoA -> 3-hydroxypropionyl-CoA + NADP+  (mitochondria)
   Genes: BDH2

10922. 3-hydroxypropionyl-CoA:NADP+ oxidoreductase, EC 1.1.1.-
   3-hydroxypropionyl-CoA + NADP+ -> H+ + NADPH + 3-oxopropionyl-CoA  (mitochondria)
   Genes: HSD11B1L

10923. 3-hydroxypropionyl-CoA:NADP+ oxidoreductase (reversible), EC 1.1.1.-
   H+ + NADPH + 3-oxopropionyl-CoA -> 3-hydroxypropionyl-CoA + NADP+  (mitochondria)
   Genes: HSD11B1L

10924. 3-hydroxypropionyl-CoA:NADP+ oxidoreductase, EC 1.1.1.-
   3-hydroxypropionyl-CoA + NADP+ -> H+ + NADPH + 3-oxopropionyl-CoA  (mitochondria)
   Genes: SDR9C7

10925. 3-hydroxypropionyl-CoA:NADP+ oxidoreductase (reversible), EC 1.1.1.-
   H+ + NADPH + 3-oxopropionyl-CoA -> 3-hydroxypropionyl-CoA + NADP+  (mitochondria)
   Genes: SDR9C7

10926. 3-hydroxypropionyl-CoA:NADP+ oxidoreductase, EC 1.1.1.-
   3-hydroxypropionyl-CoA + NADP+ -> H+ + NADPH + 3-oxopropionyl-CoA  (mitochondria)
   Genes: SDR16C5

10927. 3-hydroxypropionyl-CoA:NADP+ oxidoreductase (reversible), EC 1.1.1.-
   H+ + NADPH + 3-oxopropionyl-CoA -> 3-hydroxypropionyl-CoA + NADP+  (mitochondria)
   Genes: SDR16C5

10928. 3-hydroxypropionyl-CoA:NADP+ oxidoreductase, EC 1.1.1.-
   3-hydroxypropionyl-CoA + NADP+ -> H+ + NADPH + 3-oxopropionyl-CoA  (mitochondria)
   Genes: HSD11B2

10929. 3-hydroxypropionyl-CoA:NADP+ oxidoreductase (reversible), EC 1.1.1.-
   H+ + NADPH + 3-oxopropionyl-CoA -> 3-hydroxypropionyl-CoA + NADP+  (mitochondria)
   Genes: HSD11B2

10930. 3-hydroxypropionyl-CoA:NADP+ oxidoreductase, EC 1.1.1.-
   3-hydroxypropionyl-CoA + NADP+ -> H+ + NADPH + 3-oxopropionyl-CoA  (mitochondria)
   Genes: SDR42E2

10931. 3-hydroxypropionyl-CoA:NADP+ oxidoreductase (reversible), EC 1.1.1.-
   H+ + NADPH + 3-oxopropionyl-CoA -> 3-hydroxypropionyl-CoA + NADP+  (mitochondria)
   Genes: SDR42E2

10932. 3-hydroxypropionyl-CoA:NADP+ oxidoreductase, EC 1.1.1.-
   3-hydroxypropionyl-CoA + NADP+ -> H+ + NADPH + 3-oxopropionyl-CoA  (mitochondria)
   Genes: SDR42E1

10933. 3-hydroxypropionyl-CoA:NADP+ oxidoreductase (reversible), EC 1.1.1.-
   H+ + NADPH + 3-oxopropionyl-CoA -> 3-hydroxypropionyl-CoA + NADP+  (mitochondria)
   Genes: SDR42E1

10934. 3-hydroxypropionyl-CoA:NADP+ oxidoreductase, EC 1.1.1.-
   3-hydroxypropionyl-CoA + NADP+ -> H+ + NADPH + 3-oxopropionyl-CoA  (mitochondria)
   Genes: WWOX

10935. 3-hydroxypropionyl-CoA:NADP+ oxidoreductase (reversible), EC 1.1.1.-
   H+ + NADPH + 3-oxopropionyl-CoA -> 3-hydroxypropionyl-CoA + NADP+  (mitochondria)
   Genes: WWOX

10936. 3-hydroxypropionyl-CoA:NADP+ oxidoreductase, EC 1.1.1.-
   3-hydroxypropionyl-CoA + NADP+ -> H+ + NADPH + 3-oxopropionyl-CoA  (mitochondria)
   Genes: AKR1C1

10937. 3-hydroxypropionyl-CoA:NADP+ oxidoreductase (reversible), EC 1.1.1.-
   H+ + NADPH + 3-oxopropionyl-CoA -> 3-hydroxypropionyl-CoA + NADP+  (mitochondria)
   Genes: AKR1C1

10938. 3-hydroxypropionyl-CoA:NADP+ oxidoreductase, EC 1.1.1.-
   3-hydroxypropionyl-CoA + NADP+ -> H+ + NADPH + 3-oxopropionyl-CoA  (mitochondria)
   Genes: HSD3B7

10939. 3-hydroxypropionyl-CoA:NADP+ oxidoreductase (reversible), EC 1.1.1.-
   H+ + NADPH + 3-oxopropionyl-CoA -> 3-hydroxypropionyl-CoA + NADP+  (mitochondria)
   Genes: HSD3B7

10940. 3-hydroxypropionyl-CoA:NADP+ oxidoreductase, EC 1.1.1.-
   3-hydroxypropionyl-CoA + NADP+ -> H+ + NADPH + 3-oxopropionyl-CoA  (mitochondria)
   Genes: ADH5

10941. 3-hydroxypropionyl-CoA:NADP+ oxidoreductase (reversible), EC 1.1.1.-
   H+ + NADPH + 3-oxopropionyl-CoA -> 3-hydroxypropionyl-CoA + NADP+  (mitochondria)
   Genes: ADH5

10942. 3-hydroxypropionyl-CoA:NADP+ oxidoreductase, EC 1.1.1.-
   3-hydroxypropionyl-CoA + NADP+ -> H+ + NADPH + 3-oxopropionyl-CoA  (mitochondria)
   Genes: AKR1B10

10943. 3-hydroxypropionyl-CoA:NADP+ oxidoreductase (reversible), EC 1.1.1.-
   H+ + NADPH + 3-oxopropionyl-CoA -> 3-hydroxypropionyl-CoA + NADP+  (mitochondria)
   Genes: AKR1B10

10944. 3-hydroxypropionyl-CoA:NADP+ oxidoreductase, EC 1.1.1.-
   3-hydroxypropionyl-CoA + NADP+ -> H+ + NADPH + 3-oxopropionyl-CoA  (mitochondria)
   Genes: HSD17B11

10945. 3-hydroxypropionyl-CoA:NADP+ oxidoreductase (reversible), EC 1.1.1.-
   H+ + NADPH + 3-oxopropionyl-CoA -> 3-hydroxypropionyl-CoA + NADP+  (mitochondria)
   Genes: HSD17B11

10946. 3-hydroxypropionyl-CoA:NADP+ oxidoreductase, EC 1.1.1.-
   3-hydroxypropionyl-CoA + NADP+ -> H+ + NADPH + 3-oxopropionyl-CoA  (mitochondria)
   Genes: AKR1C4

10947. 3-hydroxypropionyl-CoA:NADP+ oxidoreductase (reversible), EC 1.1.1.-
   H+ + NADPH + 3-oxopropionyl-CoA -> 3-hydroxypropionyl-CoA + NADP+  (mitochondria)
   Genes: AKR1C4

10948. 3-hydroxypropionyl-CoA:NADP+ oxidoreductase, EC 1.1.1.-
   3-hydroxypropionyl-CoA + NADP+ -> H+ + NADPH + 3-oxopropionyl-CoA  (mitochondria)
   Genes: HSD17B8

10949. 3-hydroxypropionyl-CoA:NADP+ oxidoreductase (reversible), EC 1.1.1.-
   H+ + NADPH + 3-oxopropionyl-CoA -> 3-hydroxypropionyl-CoA + NADP+  (mitochondria)
   Genes: HSD17B8

10950. 3-hydroxypropionyl-CoA:NADP+ oxidoreductase, EC 1.1.1.-
   3-hydroxypropionyl-CoA + NADP+ -> H+ + NADPH + 3-oxopropionyl-CoA  (mitochondria)
   Genes: AKR1B15

10951. 3-hydroxypropionyl-CoA:NADP+ oxidoreductase (reversible), EC 1.1.1.-
   H+ + NADPH + 3-oxopropionyl-CoA -> 3-hydroxypropionyl-CoA + NADP+  (mitochondria)
   Genes: AKR1B15

10952. 3-hydroxypropionyl-CoA:NADP+ oxidoreductase, EC 1.1.1.-
   3-hydroxypropionyl-CoA + NADP+ -> H+ + NADPH + 3-oxopropionyl-CoA  (mitochondria)
   Genes: RDH14

10953. 3-hydroxypropionyl-CoA:NADP+ oxidoreductase (reversible), EC 1.1.1.-
   H+ + NADPH + 3-oxopropionyl-CoA -> 3-hydroxypropionyl-CoA + NADP+  (mitochondria)
   Genes: RDH14

10954. 3-hydroxypropionyl-CoA:NADP+ oxidoreductase, EC 1.1.1.-
   3-hydroxypropionyl-CoA + NADP+ -> H+ + NADPH + 3-oxopropionyl-CoA  (mitochondria)
   Genes: DHRS2

10955. 3-hydroxypropionyl-CoA:NADP+ oxidoreductase (reversible), EC 1.1.1.-
   H+ + NADPH + 3-oxopropionyl-CoA -> 3-hydroxypropionyl-CoA + NADP+  (mitochondria)
   Genes: DHRS2

10956. 3-hydroxypropionyl-CoA:NADP+ oxidoreductase, EC 1.1.1.-
   3-hydroxypropionyl-CoA + NADP+ -> H+ + NADPH + 3-oxopropionyl-CoA  (mitochondria)
   Genes: HTATIP2

10957. 3-hydroxypropionyl-CoA:NADP+ oxidoreductase (reversible), EC 1.1.1.-
   H+ + NADPH + 3-oxopropionyl-CoA -> 3-hydroxypropionyl-CoA + NADP+  (mitochondria)
   Genes: HTATIP2

10958. 3-hydroxypropionyl-CoA:NADP+ oxidoreductase, EC 1.1.1.-
   3-hydroxypropionyl-CoA + NADP+ -> H+ + NADPH + 3-oxopropionyl-CoA  (mitochondria)
   Genes: RDH10

10959. 3-hydroxypropionyl-CoA:NADP+ oxidoreductase (reversible), EC 1.1.1.-
   H+ + NADPH + 3-oxopropionyl-CoA -> 3-hydroxypropionyl-CoA + NADP+  (mitochondria)
   Genes: RDH10

10960. 3-hydroxypropionyl-CoA:NADP+ oxidoreductase, EC 1.1.1.-
   3-hydroxypropionyl-CoA + NADP+ -> H+ + NADPH + 3-oxopropionyl-CoA  (mitochondria)
   Genes: MDH1B

10961. 3-hydroxypropionyl-CoA:NADP+ oxidoreductase (reversible), EC 1.1.1.-
   H+ + NADPH + 3-oxopropionyl-CoA -> 3-hydroxypropionyl-CoA + NADP+  (mitochondria)
   Genes: MDH1B

10962. 3-hydroxypropionyl-CoA:NADP+ oxidoreductase, EC 1.1.1.-
   3-hydroxypropionyl-CoA + NADP+ -> H+ + NADPH + 3-oxopropionyl-CoA  (mitochondria)
   Genes: RDH12

10963. 3-hydroxypropionyl-CoA:NADP+ oxidoreductase (reversible), EC 1.1.1.-
   H+ + NADPH + 3-oxopropionyl-CoA -> 3-hydroxypropionyl-CoA + NADP+  (mitochondria)
   Genes: RDH12

10964. 3-hydroxypropionyl-CoA:NADP+ oxidoreductase, EC 1.1.1.-
   3-hydroxypropionyl-CoA + NADP+ -> H+ + NADPH + 3-oxopropionyl-CoA  (mitochondria)
   Genes: CBR4

10965. 3-hydroxypropionyl-CoA:NADP+ oxidoreductase (reversible), EC 1.1.1.-
   H+ + NADPH + 3-oxopropionyl-CoA -> 3-hydroxypropionyl-CoA + NADP+  (mitochondria)
   Genes: CBR4

10966. 3-hydroxypropionyl-CoA:NADP+ oxidoreductase, EC 1.1.1.-
   3-hydroxypropionyl-CoA + NADP+ -> H+ + NADPH + 3-oxopropionyl-CoA  (mitochondria)
   Genes: CTBP1

10967. 3-hydroxypropionyl-CoA:NADP+ oxidoreductase (reversible), EC 1.1.1.-
   H+ + NADPH + 3-oxopropionyl-CoA -> 3-hydroxypropionyl-CoA + NADP+  (mitochondria)
   Genes: CTBP1

10968. (2S,3S)-3-hydroxy-2-methylbutanoyl-CoA:NAD+ oxidoreductase (reversible), EC 1.1.1.178, 1.1.1.35
   2-methylacetoacetyl-CoA + H+ + NADH -> (S)-3-hydroxy-2-methylbutyryl-CoA + NAD+  (mitochondria)
   Genes: HSD17B10

10969. (2S,3S)-3-hydroxy-2-methylbutanoyl-CoA:NAD+ oxidoreductase, EC 1.1.1.178, 1.1.1.35
   (S)-3-hydroxy-2-methylbutyryl-CoA + NAD+ -> 2-methylacetoacetyl-CoA + H+ + NADH  (mitochondria)
   Genes: HADH

10970. (2S,3S)-3-hydroxy-2-methylbutanoyl-CoA:NAD+ oxidoreductase (reversible), EC 1.1.1.178, 1.1.1.35
   2-methylacetoacetyl-CoA + H+ + NADH -> (S)-3-hydroxy-2-methylbutyryl-CoA + NAD+  (mitochondria)
   Genes: HADH

10971. Formation of 2-Methyl-3-Hydroxy-Butyrate
   (S)-3-hydroxy-2-methylbutyryl-CoA + H2O -> CoA + H+ + 2-Methyl-3-Hydroxy-Butyrate  (mitochondria)

10972. (S)-methylmalonyl-CoA carboxy-lyase (propanoyl-CoA-forming), EC 4.1.1.9
   H+ + methylmalonyl-CoA -> CO2 + propanoyl-CoA  (mitochondria)
   Genes: MLYCD

10973. (reversible), EC 2.3.1.7
   heptadecanoyl-CoA + L-carnitine -> CoA + heptadecanoylcarnitine  (mitochondria)
   Genes: CPT2

10974. MAR02646_EXP_2, EC 2.3.1.7
   CoA + heptadecanoylcarnitine -> heptadecanoyl-CoA + L-carnitine  (mitochondria)
   Genes: CPT2

10975. MAR03178_EXP_1, EC 1.3.8.7, 1.3.8.8, 1.3.8.9, 1.3.99.-
   FAD + heptadecanoyl-CoA -> (2E)-heptadecenoyl-CoA + FADH2  (mitochondria)
   Genes: ACADVL

10976. MAR03179, EC 4.2.1.17
   (2E)-heptadecenoyl-CoA + H2O -> 3-hydroxyheptadecanoyl-CoA  (mitochondria)
   Genes: HADHA and EHHADH and ECHS1

10977. MAR03180, EC 1.1.1.35, 1.1.1.211
   3-hydroxyheptadecanoyl-CoA + NAD+ -> 3-oxoheptadecanoyl-CoA + H+ + NADH  (mitochondria)
   Genes: HSD17B10 and HADHA and HADH

10978. MAR03181, EC 2.3.1.16, 1.1.1.211
   3-oxoheptadecanoyl-CoA + CoA -> acetyl-CoA + pentadecanoyl-CoA  (mitochondria)
   Genes: HADHA and HADHB and ACAA2

10979. Beta Oxidation of Long Chain Fatty Acid (Odd Chain), EC 1.3.99.3
   6 CoA + 6 FAD + 6 H2O + 6 NAD+ + pentadecanoyl-CoA -> 6 acetyl-CoA + 6 FADH2 + 6 H+ + 6 NADH + propanoyl-CoA  (mitochondria)
   Genes: ACADM

10980. Beta Oxidation of Long Chain Fatty Acid (Odd Chain), EC 1.3.99.3
   6 CoA + 6 FAD + 6 H2O + 6 NAD+ + pentadecanoyl-CoA -> 6 acetyl-CoA + 6 FADH2 + 6 H+ + 6 NADH + propanoyl-CoA  (mitochondria)
   Genes: ACADS